A KEGG organism pathway
Organism: Arcobacter sp. 15-2 (Prokaryotes > Bacteria > Campylobacterota > Arcobacter)
Derived from the reference map by orthology, which does not show that the pathway is active here.
Only part of this genome's gene assignments is listed here.

Reactions:
Selenate => Adenylyl selenate. ATP + Selenate <=> Diphosphate + Adenylyl selenate (R04929, EC 2.7.7.4). Catalysed by sulfate adenylyltransferase subunit 2: cysD (ALC152_07630).

Name of this pathway: Selenocompound metabolism - Arcobacter sp. 15-2
KEGG pathway arco00450
Class: Metabolism > Metabolism of other amino acids
